Amino sugar and nucleotide sugar metabolism in an organism or community that the file does not name
Subsystem of S25_minglc_871_04-11-2021 (andreas-wagner-uzh/community-assembly-2022), a genome-scale metabolic model of an organism or community that the file does not name. It holds 5 reactions.
The model file names no subsystems; reactions are grouped by the subsystem or pathway that their identifiers have in BiGG, VMH, KEGG or MetaCyc, so a group may be only a fragment of its pathway.

1. UDP-N-acetylmuramate:NADP+ oxidoreductase
   NADH + H+ + uaccg => NAD + uamr  (cytosol)

2. D-Glucosamine-6-phosphate ketol-isomerase(deaminating)
   H2O + gam6p => NH3 + D-fructose-6-phosphate  (cytosol)

3. N-Acetyl-D-glucosamine amidohydrolase
   H2O + N-Acetyl-D-glucosamine <=> Acetate + gam  (cytosol)

4. N-Acetylneuraminate 9-phosphate phosphohydrolase
   H2O + N-Acetylneuraminate 9-phosphate => Phosphate + acnam  (cytosol)

5. Acetyl-CoA:D-glucosamine-6-phosphate N-acetyltransferase
   Acetyl-CoA + gam6p => CoA + acgam6p  (cytosol)